A KEGG organism pathway
Organism: Promicromonospora sp. MS192 (Prokaryotes > Bacteria > Actinomycetota > Promicromonospora)
Projected from a reference pathway through KEGG orthologs, so not all of it need apply to this organism.
Only part of this genome's gene assignments is listed here.

Genes:
ACO229_24410: polysaccharide pyruvyl transferase family protein [K13665]

Name of this pathway: Exopolysaccharide biosynthesis - Promicromonospora sp. MS192
KEGG pathway proz00543
Class: Metabolism > Glycan biosynthesis and metabolism
